# Biosynthesis of various antibiotics - Pantoea ananatis LMG 20103
KEGG pathway pam00998
Organism: Pantoea ananatis LMG 20103 (Prokaryotes > Bacteria > Enterobacteria > Pantoea)
The steps and any description are KEGG's general ones. This genome's genes are matched to them by orthology.
Class: Metabolism > Biosynthesis of other secondary metabolites

Reactions:
  Anthraniloyl-CoA => 2-Methylquinolin-4-ol. Anthraniloyl-CoA + 2 Malonyl-CoA <=> 2-Methylquinolin-4-ol + 3 CO2 + 3 CoA (R12049, EC 2.3.1.-). Catalysed by acyl carrier protein: PANA_0551, acpP2 (PANA_0552), acpP (PANA_1484).
  Phosphoenolpyruvate <=> 3-Phosphonopyruvate (R00661, EC 5.4.2.9). Catalysed by phosphoenolpyruvate phosphomutase: pepM (PANA_3291).
